One subsystem of Faecimonas_intestinavium_corn_gapFilled_adapted (ParkinsonLab/Chicken_microbiome), a genome-scale metabolic model of an organism or community that the file does not name: 3 reactions and 1 gene.

- H+ + NADH + Maleylacetate → NAD + 3-Oxoadipate in the cytosol. 3-oxoadipate:NAD+ oxidoreductase (EC 1.3.1.32), encoded by k141_595_5777_7201.
- H+ + NADPH + Maleylacetate → NADP + 3-Oxoadipate in the cytosol. 3-oxoadipate:NADP+ oxidoreductase (EC 1.3.1.32), encoded by k141_595_5777_7201.
- H+ + NADH + 5-Methylmaleylacetate → NAD + 2-Methyl-3-oxoadipate in the cytosol. maleylacetate reductase (EC 1.3.1.32), encoded by k141_595_5777_7201.

Subsystem: gamma-resorcylate degradation I